Path2Models BMID000000141851: Phenylalanine, tyrosine and tryptophan biosynthesis
Organism: Opitutus terrae (strain DSM 11246 / PB90-1)
29 reactions and 45 genes.
The model assigns no subsystems; reactions are grouped by the KEGG pathway of their KEGG reaction, so a group may be only a fragment of its pathway. Arrows are two-way because the pipeline did not curate directions.

1. L-serine hydro-lyase [adding 1-C-(indol-3-yl)glycerol 3-phosphate; L-tryptophan and glyceraldehyde-3-phosphate-forming], EC 4.2.1.20
   H2O + D-glyceraldehyde 3-phosphate + L-tryptophan zwitterion <=> L-serine + (1S,2R)-1-C-(indol-3-yl)glycerol 3-phosphate(2-)  (intracellular)
   Genes: Oter_0816 or Oter_2556 or Oter_2688 or MetaCyc_GHBR_825_MONOMER or MetaCyc_GHBR_2741_MONOMER or MetaCyc_GHBR_2609_MONOMER

2. (1S,2R)-1-C-(indol-3-yl)glycerol 3-phosphate D-glyceraldehyde-3-phosphate-lyase, EC 4.1.2.8, 4.2.1.20
   indole + D-glyceraldehyde 3-phosphate <=> (1S,2R)-1-C-(indol-3-yl)glycerol 3-phosphate(2-)  (intracellular)
   Genes: Oter_2556 or MetaCyc_GHBR_2609_MONOMER

3. 1-(2-Carboxyphenylamino)-1-deoxy-D-ribulose-5-phosphate carboxy-lyase(cyclizing), EC 4.1.1.48
   H(+) + 1-(2-carboxylatophenylamino)-1-deoxy-D-ribulose 5-phosphate(3-) <=> CO(2) + H2O + (1S,2R)-1-C-(indol-3-yl)glycerol 3-phosphate(2-)  (intracellular)
   Genes: Oter_3554 or MetaCyc_GHBR_3619_MONOMER

4. prephenate hydro-lyase (decarboxylating; phenylpyruvate-forming), EC 1.3.1.12, 4.2.1.51, 4.2.1.91
   H(+) + prephenate <=> CO(2) + H2O + keto-phenylpyruvate  (intracellular)
   Genes: Oter_3022

5. L-arogenate hydro-lyase (decarboxylating; L-phenylalanine-forming), EC 4.2.1.51, 4.2.1.91
   H(+) + L-arogenate(1-) <=> CO(2) + H2O + L-phenylalanine  (intracellular)
   Genes: Oter_3022

6. Prephenate:NAD+ oxidoreductase(decarboxylating), EC 1.3.1.12, 1.3.1.43, 1.3.1.52
   prephenate + NAD(+) <=> NADH(2-) + CO(2) + 3-(4-hydroxyphenyl)pyruvate  (intracellular)
   Genes: MetaCyc_GHBR_2157_MONOMER

7. L-tyrosine:2-oxoglutarate aminotransferase, EC 2.6.1.1, 2.6.1.5, 2.6.1.57, 2.6.1.9
   2-oxoglutarate + L-tyrosine zwitterion <=> 3-(4-hydroxyphenyl)pyruvate + L-glutamate  (intracellular)
   Genes: Oter_3740 or Oter_0189 or Oter_1594 or MetaCyc_GHBR_775_MONOMER

8. L-Tyrosine:oxygen oxidoreductase (deaminating), EC 1.4.3.2
   H(+) + H2O + dioxygen + L-tyrosine zwitterion <=> H(+) + NH4(+) + 3-(4-hydroxyphenyl)pyruvate + hydrogen peroxide  (intracellular)
   Genes: Oter_0189 or Oter_1594 or Oter_3740

9. L-tyrosine:pyruvate aminotransferase, EC 2.6.1.58
   pyruvate + L-tyrosine zwitterion <=> 3-(4-hydroxyphenyl)pyruvate + L-alanine zwitterion  (intracellular)
   Genes: Oter_0189 or Oter_1594 or Oter_3740

10. Prephenate:NADP+ oxidoreductase(decarboxylating), EC 1.3.1.13, 1.3.1.43
   CO(2) + 3-(4-hydroxyphenyl)pyruvate + NADPH <=> NADP(+) + prephenate  (intracellular)
   Genes: MetaCyc_GHBR_2157_MONOMER

11. Shikimate:NADP+ 3-oxidoreductase, EC 1.1.1.25, 1.1.1.282
   H(+) + NADPH + 3-Dehydroshikimate <=> NADP(+) + shikimate  (intracellular)
   Genes: Oter_0500 or Oter_3896 or MetaCyc_GHBR_504_MONOMER or MetaCyc_GHBR_3963_MONOMER

12. ATP:shikimate 3-phosphotransferase, EC 2.7.1.71
   H(+) + 3-phosphoshikimate + ADP <=> ATP + shikimate  (intracellular)
   Genes: Oter_4020 or MetaCyc_GHBR_4087_MONOMER

13. Shikimate:pyrroloquinoline-quinone 3-oxidoreductase, EC 1.1.5.8, 1.1.99.25
   3-Dehydroshikimate + pyrroloquinoline quinol(3-) <=> pyrroloquinoline quinone + shikimate  (intracellular)
   Genes: Oter_0500 or Oter_3896

14. shikimate:NAD+ 3-oxidoreductase, EC 1.1.1.-, 1.1.1.25, 1.1.1.282
   H(+) + NADH(2-) + 3-Dehydroshikimate <=> shikimate + NAD(+)  (intracellular)
   Genes: Oter_0500 or Oter_3896

15. L-phenylalanine:NAD+ oxidoreductase (deaminating), EC 1.4.1.20, 1.4.1.9
   H2O + NAD(+) + L-phenylalanine <=> H(+) + NADH(2-) + NH4(+) + keto-phenylpyruvate  (intracellular)
   Genes: Oter_0189 or Oter_1594 or Oter_3740

16. chorismate pyruvate-lyase (amino-accepting; anthranilate-forming), EC 4.1.3.27
   H(+) + anthranilate + H2O + pyruvate <=> NH4(+) + chorismate(2-)  (intracellular)
   Genes: Oter_0176 or Oter_3368

17. 5-O-(1-Carboxyvinyl)-3-phosphoshikimate phosphate-lyase (chorismate-forming), EC 4.2.3.5
   chorismate(2-) + phosphate <=> 5-O-(1-carboxylatovinyl)-3-phosphonatoshikimate  (intracellular)
   Genes: Oter_1623 or MetaCyc_GHBR_1655_MONOMER

18. Phosphoenolpyruvate:3-phosphoshikimate 5-O-(1-carboxyvinyl)-transferase, EC 2.5.1.19
   3-phosphoshikimate + phosphoenolpyruvate <=> 5-O-(1-carboxylatovinyl)-3-phosphonatoshikimate + phosphate  (intracellular)
   Genes: Oter_2113 or MetaCyc_GHBR_281_MONOMER or MetaCyc_GHBR_2156_MONOMER

19. Chorismate pyruvate-lyase (amino-accepting), EC 4.1.3.27
   H(+) + anthranilate + pyruvate + L-glutamate <=> chorismate(2-) + L-glutamine zwitterion  (intracellular)
   Genes: Oter_0176 or Oter_3368 or MetaCyc_GHBR_178_MONOMER or MetaCyc_GHBR_3430_MONOMER

20. Chorismate pyruvatemutase, EC 5.4.99.5
   chorismate(2-) <=> prephenate  (intracellular)
   Genes: Oter_3022 or MetaCyc_GHBR_3080_MONOMER

21. L-Phenylalanine:oxygen oxidoreductase (deaminating), EC 1.4.3.2
   H2O + dioxygen + L-phenylalanine <=> NH4(+) + keto-phenylpyruvate + hydrogen peroxide  (intracellular)
   Genes: Oter_0189 or Oter_1594 or Oter_3740

22. L-Phenylalanine:2-oxoglutarate aminotransferase, EC 2.6.1.1, 2.6.1.24, 2.6.1.42, 2.6.1.5, 2.6.1.57, 2.6.1.58, 2.6.1.60, 2.6.1.7, 2.6.1.9
   2-oxoglutarate + L-phenylalanine <=> keto-phenylpyruvate + L-glutamate  (intracellular)
   Genes: Oter_0189 or Oter_1594 or Oter_3740

23. L-phenylalanine:pyruvate aminotransferase, EC 2.6.1.58
   pyruvate + L-phenylalanine <=> keto-phenylpyruvate + L-alanine zwitterion  (intracellular)
   Genes: Oter_0189 or Oter_1594 or Oter_3740

24. L-serine hydro-lyase (adding indole; L-tryptophan-forming), EC 4.2.1.122, 4.2.1.20
   H2O + L-tryptophan zwitterion <=> indole + L-serine  (intracellular)
   Genes: Oter_0816 or Oter_2688 or Oter_2556 or MetaCyc_GHBR_825_MONOMER or MetaCyc_GHBR_2741_MONOMER

25. Phosphoenolpyruvate:D-erythrose-4-phosphate C-(1-carboxyvinyl)transferase (phosphate hydrolysing, 2-carboxy-2-oxoethyl-forming), EC 2.5.1.54, 4.1.2.15
   H2O + D-erythrose 4-phosphate(2-) + phosphoenolpyruvate <=> 7-phospho-2-dehydro-3-deoxy-D-arabino-heptonate + phosphate  (intracellular)
   Genes: Oter_0506 or Oter_0837 or Oter_2219 or Oter_3752 or MetaCyc_GHBR_510_MONOMER or MetaCyc_GHBR_846_MONOMER or MetaCyc_GHBR_2265_MONOMER

26. 2-Dehydro-3-deoxy-D-arabino-heptonate 7-phosphate phosphate-lyase (cyclyzing), EC 4.2.3.4, 4.6.1.3
   (-)-3-dehydroquinate + phosphate <=> 7-phospho-2-dehydro-3-deoxy-D-arabino-heptonate  (intracellular)
   Genes: Oter_4556 or MetaCyc_GHBR_4625_MONOMER

27. N-(5-Phospho-D-ribosyl)anthranilate:pyrophosphate phosphoribosyl-transferase, EC 2.4.2.18
   anthranilate + 5-phosphoribosyl diphosphate <=> diphosphate(3-) + N-(5-phosphonato-beta-D-ribosyl)anthranilate  (intracellular)
   Genes: Oter_3597 or MetaCyc_GHBR_3662_MONOMER

28. N-(5-Phospho-beta-D-ribosyl)anthranilate ketol-isomerase, EC 5.3.1.24
   N-(5-phosphonato-beta-D-ribosyl)anthranilate <=> 1-(2-carboxylatophenylamino)-1-deoxy-D-ribulose 5-phosphate(3-)  (intracellular)
   Genes: Oter_3474 or MetaCyc_GHBR_3537_MONOMER

29. 3-Dehydroquinate hydro-lyase, EC 4.2.1.10
   H2O + 3-Dehydroshikimate <=> (-)-3-dehydroquinate  (intracellular)
   Genes: Oter_3637 or MetaCyc_GHBR_3702_MONOMER